Glutamate metabolism in Lactobacillus reuteri ERR2221204
Subsystem of AGORA2 Lactobacillus reuteri ERR2221204, a genome-scale metabolic model of Lactobacillus reuteri ERR2221204, version 2.01. It holds 4 reactions and 5 genes.
Reactions are grouped by the subsystem they have in other AGORA2 strains.

reaction | equation | compartment | EC | gene rule | PMID
GLUR: glutamate racemase | D-Glutamate <-> L-glutamate | cytoplasm | 5.1.1.3 | ERR2221204.contigs.RAST.CDS.1102 | -
GLNS: Glutamine Synthetase | ATP + L-glutamate + Ammonium -> ADP + L-glutamine + H+ + phosphate | cytoplasm | 6.3.1.2 | ERR2221204.contigs.RAST.CDS.189 | -
GLUN: glutaminase | L-glutamine + H2O -> L-glutamate + Ammonium | cytoplasm | 1.4.1.13, 1.4.7.1, 3.5.1.2, 3.5.1.38, 4.3.3.6, 6.3.4.2, 6.3.5.2, 6.3.5.4, 6.3.5.5 | ERR2221204.contigs.RAST.CDS.578 or ERR2221204.contigs.RAST.CDS.1145 | -
GLUDC: Glutamate Decarboxylase | L-glutamate + H+ -> 4-Aminobutanoate + CO2 | cytoplasm | 4.1.1.15 | ERR2221204.contigs.RAST.CDS.1147 | -

Genes: ERR2221204.contigs.RAST.CDS.189, ERR2221204.contigs.RAST.CDS.1147, ERR2221204.contigs.RAST.CDS.578, ERR2221204.contigs.RAST.CDS.1145, ERR2221204.contigs.RAST.CDS.1102